AGORA2 Staphylococcus aureus subsp aureus IS 99: Glutathione metabolism
Organism: Staphylococcus aureus subsp aureus IS 99
6 reactions and 4 genes.

1. (5-Glutamyl)-peptide:amino-acid 5-glutamyltransferase (5GLUP5T1), EC 2.3.2.2
   L-3-Cyanoalanine + L-glutamate + H+ <-> gamma-Glutamyl-beta-cyanoalanine + H2O  (cytosol)
   Genes: IS99_RS07150

2. (5-Glutamyl)-peptide:amino-acid 5-glutamyltransferase (5GLUP5T2), EC 2.3.2.2
   L-3-Cyanoalanine + L-glutamate + 2 H+ -> gamma-Glutamyl-3-aminopropiononitrile + CO2 + H2O  (cytosol)
   Genes: IS99_RS07150

3. Alanyl Aminopeptidase (Cys-Gly) (AMPTASECG), EC 3.4.11.1, 3.4.11.2, 3.4.11.23, 3.4.13.-, 3.4.13.18
   L-cysteinylglycine + H2O -> L-cysteine + Glycine  (cytosol)
   Genes: IS99_RS10985 or IS99_RS14425 or IS99_RS08445

4. Gamma-Glutamylcysteine Synthetase (GLUCYS), EC 6.3.2.2
   ATP + L-cysteine + L-glutamate -> ADP + gamma-L-Glutamyl-L-cysteine + H+ + phosphate  (cytosol)

5. Glutathione Synthetase (GTHS), EC 6.3.2.3
   ATP + gamma-L-Glutamyl-L-cysteine + Glycine -> ADP + Reduced glutathione + H+ + phosphate  (cytosol)

6. Gamma-glutamyltransferase (GGTA), EC 2.3.2.2
   L-cysteinylglycine + L-glutamate -> Reduced glutathione + H2O  (cytosol)
   Genes: IS99_RS07150

Genes: IS99_RS07150, IS99_RS10985, IS99_RS14425, IS99_RS08445